One subsystem of 2016_04_11_model (PriceLab/metnetsViz), a genome-scale metabolic model of an organism or community that the file does not name: 3 reactions and 2 genes.

1. S-Adenosyl-L-methionine carboxy-lyase, EC 4.1.1.50
   H+ + S-Adenosyl-L-methionine -> CO2 + S-Adenosylmethioninamine  (cytosol)
   Genes: mmp1583

2. S-Adenosylmethioninamine:putrescine 3-aminopropyltransferase, EC 2.5.1.16
   Putrescine + S-Adenosylmethioninamine -> H+ + 5-Methylthioadenosine + Spermidine  (cytosol)
   Genes: mmp1584

3. L-Ornithine carboxy-lyase, EC 4.1.1.17
   H+ + Ornithine -> CO2 + Putrescine  (cytosol)

Genes: mmp1584, mmp1583

Subsystem: Polyamine Metabolism